AGORA2 Pseudomonas sp HPB0071, a genome-scale metabolic model of Pseudomonas sp HPB0071: subsystems with one or two reactions
Reactions are grouped by the subsystem they have in other AGORA2 strains.

- Benzamide + Water → benzoate + Ammonium in the cytoplasm. Acylamide aminohydrolase (EC 3.5.1.4), encoded by HMPREF1487_RS22225 or HMPREF1487_RS14110.
- proton + Nicotinamide adenine dinucleotide - reduced + O2 + Vanillate → Protocatechuate + formaldehyde + Water + Nicotinamide adenine dinucleotide in the cytoplasm. vanillate:oxygen oxidoreductase (demethylating), encoded by HMPREF1487_RS12185.
Subsystem: Aminobenzoate degradation

- Water + hexano-6-lactone ⇌ 6-Hydroxyhexanoate + proton in the cytoplasm. epsilon-Caprolactone lactonohydrolase, encoded by HMPREF1487_RS06185 or HMPREF1487_RS05830 or HMPREF1487_RS18145.
Subsystem: Caprolactam degradation

- dTTP + D-Glucose 1-phosphate + proton → dTDP-glucose(2-) + Diphosphate in the cytoplasm. Glucose-1-Phosphate Thymidylyltransferase (EC 2.7.7.24), encoded by HMPREF1487_RS16975.
- dTDP-glucose(2-) → dTDP-4-dehydro-6-deoxy-alpha-D-glucose(2-) + Water in the cytoplasm. DTDPglucose 4, 6-Dehydratase (EC 4.2.1.46), encoded by HMPREF1487_RS16970.
Subsystem: Nucleotide sugar metabolism

- Carbon dioxide + Water ⇌ proton + Bicarbonate in the cytoplasm. Carboxylic Acid Dissociation (EC 4.2.1.1), encoded by HMPREF1487_RS10325.
Subsystem: Miscellaneous

- 3-Hydroxy-3-(4-methylpent-3-en-1-yl)glutaryl-CoA ⇌ 7-Methyl-3-oxo-6-octenoyl-CoA + Acetate in the cytoplasm. 3-hydroxy-3-(4-methylpent-3-en-1-yl)glutaryl-CoA acetate-lyase, encoded by HMPREF1487_RS18900.
Subsystem: Geraniol degradation

- Water + Isochorismate → 2,3-Dihydro-2,3-dihydroxybenzoate + Pyruvate in the cytoplasm. isochorismatase (EC 3.3.2.1), encoded by HMPREF1487_RS23515 or HMPREF1487_RS23505.
Subsystem: Biosynthesis of siderophore group nonribosomal peptides

- Isopentenyl diphosphate ⇌ Dimethylallyl diphosphate in the cytoplasm. Isopentenyl-Diphosphate D-Isomerase (EC 5.3.3.2), encoded by HMPREF1487_RS02485.
Subsystem: Squalene and cholesterol synthesis

- Nicotinamide adenine dinucleotide - reduced + 2 Nitric oxide + 2 O2 → proton + Nicotinamide adenine dinucleotide + 2 Nitrate in the cytoplasm. nitric oxide dioxygenase (EC 1.14.12.17), encoded by HMPREF1487_RS15055 or HMPREF1487_RS24135 or HMPREF1487_RS07000.
- Nicotinamide adenine dinucleotide phosphate - reduced + 2 Nitric oxide + 2 O2 → proton + Nicotinamide adenine dinucleotide phosphate + 2 Nitrate in the cytoplasm. nitric oxide dioxygenase (EC 1.14.12.17), encoded by HMPREF1487_RS07000 or HMPREF1487_RS24135 or HMPREF1487_RS15055.
Subsystem: Nitrogen metabolism

- Water + Diphosphate → proton + 2 hydrogenphosphate in the cytoplasm. Inorganic Diphosphatase (EC 3.6.1.1), encoded by HMPREF1487_RS11870.
- Water + triphosphate(5-) → proton + hydrogenphosphate + Diphosphate in the cytoplasm. Inorganic Triphosphatase (EC 3.6.1.25), encoded by HMPREF1487_RS10960.
Subsystem: Oxidative phosphorylation

- ATP + Water + selenomethionine → hydrogenphosphate + Diphosphate + Se-Adenosylselenomethionine in the cytoplasm. Selenomethionine Adenosyltransferase (EC 2.5.1.6), encoded by HMPREF1487_RS07915.
- ATP + Water + Selenide → AMP + hydrogenphosphate + Selenophosphate in the cytoplasm. Selenophosphate Synthase (EC 2.7.9.3), encoded by HMPREF1487_RS16620.
Subsystem: Selenoamino acid metabolism

- proton + Palmitoyl-CoA (n-C16:0CoA) + L-serine → (2S)-1-hydroxy-3-oxooctadecan-2-aminium + Carbon dioxide + Coenzyme A in the cytoplasm. Serine C-Palmitoyltransferase (EC 2.3.1.50), encoded by HMPREF1487_RS18065.
Subsystem: Sphingolipid metabolism

- 2 proton [periplasm] + Nicotinamide adenine dinucleotide - reduced [cytoplasm] + Nicotinamide adenine dinucleotide phosphate [cytoplasm] → 2 proton [cytoplasm] + Nicotinamide adenine dinucleotide [cytoplasm] + Nicotinamide adenine dinucleotide phosphate - reduced [cytoplasm]. NAD(P) transhydrogenase, periplasmatic (EC 1.6.1.1), no gene assigned.
Subsystem: Drug metabolism

- N-[(R)-pantothenoyl]-L-cysteinate + ATP ⇌ N-((R)-4-Phosphopantothenoyl)-L-cysteine + ADP + proton in the cytoplasm. ATP:Pantothenate 4-Phosphotransferase (EC 2.7.1.33), encoded by HMPREF1487_RS04920.
Subsystem: CoA catabolism